One subsystem of Lactobacillus mixtipabuli strain IWT30 (Tjmoutinho/Lactobacillus), a genome-scale metabolic model of Secundilactobacillus mixtipabuli: 4 reactions and 10 genes.
The model file names no subsystems; reactions are grouped by the subsystem or pathway that their identifiers have in BiGG, VMH, KEGG or MetaCyc, so a group may be only a fragment of its pathway.

1. glycerol:NAD+ 2-oxidoreductase, EC 1.1.1.6
   NAD + Glycerol <=> NADH + H+ + Glycerone  (cytosol)
   Genes: (1435342_._4_._peg_._1169 or 1435342_._4_._peg_._2073) or (1435342_._4_._peg_._1169 or 1435342_._4_._peg_._2073)

2. ATP:glycerol 3-phosphotransferase, EC 2.7.1.30
   ATP + Glycerol <=> ADP + H+ + Glycerol-3-phosphate  (cytosol)
   Genes: 1435342_._4_._peg_._1640 or 1435342_._4_._peg_._203

3. Glycerol:NAD+ oxidoreductase, EC 1.1.1.-, 1.1.1.1, 1.1.1.21
   NAD + Glycerol <=> NADH + H+ + D-Glyceraldehyde  (cytosol)
   Genes: 1435342_._4_._peg_._1284 or 1435342_._4_._peg_._1413 or 1435342_._4_._peg_._1572 or 1435342_._4_._peg_._1904 or 1435342_._4_._peg_._322

4. propane-1,3-diol:NAD+ 1-oxidoreductase, EC 1.1.1.202
   NAD + 1,3-Propanediol <=> NADH + H+ + 3-Hydroxypropanal  (cytosol)
   Genes: 1435342_._4_._peg_._1911 or 1435342_._4_._peg_._1911

Subsystem: Glycerolipid metabolism